A KEGG organism pathway
Organism: Staphylococcus xylosus HKUOPL8 (Prokaryotes > Bacteria > Bacilli > Staphylococcus)
Genes are placed on KEGG's reference pathway by orthology. The organism may not use every step.

Reactions:
- Chloroacetic acid => Glycolate. Chloroacetic acid + H2O <=> Glycolate + Hydrochloric acid (R05287, EC 3.8.1.2). Catalysed by 2-haloacid dehalogenase: BE24_10165.
- 4-Chlorocatechol => 5-Chloro-2-hydroxymuconic semialdehyde. 4-Chlorocatechol + Oxygen <=> 5-Chloro-2-hydroxymuconic semialdehyde (R05406, EC 1.13.11.2). Catalysed by catechol 2,3-dioxygenase: BE24_03225, BE24_10105.

Name of this pathway: Chlorocyclohexane and chlorobenzene degradation - Staphylococcus xylosus HKUOPL8
KEGG pathway sxy00361
Class: Metabolism > Xenobiotics biodegradation and metabolism
